UDP-N-acetylmuramoyl-pentapeptide biosynthesis I (meso-diaminopimelate containing) in Isoalcanivorax pacificus
Subsystem of Alcanivorax-pacificus (paromita98/RECONSTRUCTION-OF-GENOME-SCALE-METABOLIC-MODEL), a genome-scale metabolic model of Isoalcanivorax pacificus. It holds 10 reactions and 6 genes.

reaction | equation | compartment | EC | gene rule | PMID
rxn00193_c0: glutamate racemase | L-Glutamate <-> D-Glutamate | cytosol | 5.1.1.3 | - | -
rxn02008_c0: UDP-N-acetylmuramoyl-L-alanine:D-glutamate ligase(ADP-forming) | ATP + D-Glutamate + UDP-N-acetylmuramoyl-L-alanine -> Phosphate + H+ + ADP + UDP-N-acetylmuramoyl-L-alanyl-D-glutamate | cytosol | 6.3.2.9 | NZ_CP004387_1_1021423_1022697 | -
rxn02011_c0: UDP-N-acetylmuramoyl-L-alanyl-D-glutamate:(L)-meso-2,6-diaminoheptanedioate gamma-ligase (ADP-forming) | ATP + meso-2,6-Diaminopimelate + UDP-N-acetylmuramoyl-L-alanyl-D-glutamate -> Phosphate + H+ + ADP + UDP-N-acetylmuramoyl-L-alanyl-D-gamma-glutamyl-meso-2-6-diaminopimelate | cytosol | 6.3.2.13 | NZ_CP004387_1_1017531_1018889 | -
rxn03164_c0: UDP-N-acetylmuramoyl-L-alanyl-D-glutamyl-meso-2,6-diaminoheptanedioate:D-alanyl-D-alanine ligase(ADP-forming) | ATP + Ala-Ala + UDP-N-acetylmuramoyl-L-alanyl-D-gamma-glutamyl-meso-2-6-diaminopimelate -> Phosphate + H+ + ADP + UDP-N-acetylmuramoyl-L-alanyl-D-glutamyl-6-carboxy-L-lysyl-D-alanyl- D-alanine | cytosol | 6.3.2.10 | - | -
rxn00461_c0: Phosphoenolpyruvate:UDP-N-acetyl-D-glucosamine 1-carboxyvinyl-transferase | Phosphoenolpyruvate + UDP-N-acetylglucosamine -> Phosphate + UDP-N-acetylglucosamine enolpyruvate | cytosol | 2.5.1.7 | NZ_CP004387_1_974453_975712 | -
rxn02284_c0: UDP-N-acetylmuramate:NADP+ oxidoreductase | H+ + NADH + UDP-N-acetylglucosamine enolpyruvate -> NAD + UDP-MurNAc | cytosol | 1.3.1.98, 1.1.1.158 | NZ_CP004387_1_2214777_2213773 | -
rxn02286_c0: UDP-N-acetylmuramate:L-alanine ligase (ADP-forming) | ATP + L-Alanine + UDP-MurNAc -> Phosphate + H+ + ADP + UDP-N-acetylmuramoyl-L-alanine | cytosol | 6.3.2.8 | NZ_CP004387_1_1024982_1026373 | -
rxn02285_c0: UDP-N-acetylmuramate:NADP+ oxidoreductase | H+ + NADPH + UDP-N-acetylglucosamine enolpyruvate -> NADP + UDP-MurNAc | cytosol | 1.3.1.98, 1.1.1.158 | NZ_CP004387_1_2214777_2213773 | -
rxn00851_c0: D-AlanineD-Alanine ligase (ADP-forming) | ATP + 2 D-Alanine -> Phosphate + H+ + ADP + Ala-Ala | cytosol | 6.3.2.4 | NZ_CP004387_1_1026426_1027301 | -
rxn03140_c0: UDP-N-acetylmuramoyl-L-alanyl-D-glutamyl-L-lysine:alanyl-D-alanine ligase (ADP-forming) | ATP + Ala-Ala + UDP-N-acetylmuramoyl-L-alanyl-D-glutamyl-L-lysine -> Phosphate + H+ + ADP + UDP-N-acetylmuramoyl-L-alanyl-D-glutamyl-L-lysyl-D-alanyl-D-alanine | cytosol | 6.3.2.10 | - | -